Organism: Enterobacter cloacae subsp. cloacae ATCC 13047
Category: Metabolite Pathway / Metabolic
Propagated by homology from SMP0000851

Summary
E. coli lipid A is synthesized on the cytoplasmic surface of the inner membrane. Starting with either the fructose 6-phosphate produced by glycolysis and pyruvate dehydrogenase or obtained from the interaction with D-fructose interacting with a mannose PTS permease. Fructose 6-phosphate interacts with L-glutamine through a D-fructose-6-phosphate aminotransferase resulting into a L-glutamic acid and a glucosamine 6-phosphate. The latter compound is isomerized through a phosphoglucosamine mutase resulting a glucosamine 1-phosphate. This compound is acetylated, interacting with acetyl-CoA through a bifunctional protein glmU resulting in a Coenzyme A, hydrogen ion and N-acetyl-glucosamine 1-phosphate. The latter interacts with UTP and hydrogen ion through the bifunctional protein glmU resulting in a pyrophosphate and a UDP-N-acetylglucosamine. UDP-N-acetylglucosamine iinteracts with (3R)-3-hydroxymyristoyl-[acp] through an UDP-N-acetylglucosamine acyltransferase resulting in a holo-[acp] and a UDP-3-O[(3R)-3-hydroxymyristoyl]-N-acetyl-alpha-D-glucosamine. The latter continues and reacts with water through UDP-3-O-acyl-N-acetylglucosamine deacetylase resulting in an acetic acid and UDP-3-O-(3-hydroxymyristoyl)-α-D-glucosamine. The latter compound interacts with (3R)-3-hydroxymyristoyl-[acp] through UDP-3-O-(R-3-hydroxymyristoyl)-glucosamine N-acyltransferase releasing a hydrogen ion, a holo-acp and UDP-2-N,3-O-bis[(3R)-3-hydroxytetradecanoyl]-α-D-glucosamine. The latter compound is hydrolase by interacting with water and a UDP-2,3-diacylglucosamine hydrolase resulting in UMP, hydrogen ion and 2,3-bis[(3R)-3-hydroxymyristoyl]-α-D-glucosaminyl 1-phosphate. The latter interacts with a UDP-2-N,3-O-bis[(3R)-3-hydroxytetradecanoyl]-α-D-glucosamine through a lipid A disaccharide synthase resulting in a release of UDP, hydrogen ion and a lipid A disaccharide. The lipid A disaccharide is phosphorylated by an ATP mediated tetraacyldisaccharide 4'-kinase resulting in the release of hydrogen ion and lipid IVA. A D-ribulose 5-phosphate is isomerized with D-arabinose 5-phosphate isomerase 2 resulting in a D-arabinose 5-phosphate. D-arabinose 5-phosphate interacts with water and phosphoenolpyruvic acid through a 3-deoxy-D-manno-octulosonate 8-phosphate synthase resulting in the release of phosphate and 3-deoxy-D-manno-octulosonate 8-phosphate. This compound interacts with water through a 3-deoxy-D-manno-octulosonate 8-phosphate phosphatase thus releasing a phosphate and a 3-deoxy-D-manno-octulosonate. The latter compound interacts with CTP through a 3-deoxy-D-manno-octulosonate cytidylyltransferase resulting in a pyrophosphate and CMP-3-deoxy-α-D-manno-octulosonate. CMP-3-deoxy-α-D-manno-octulosonate and lipid IVA interact with each other through a KDO transferase resulting in CMP, hydrogen ion and alpha-Kdo-(2-->6)-lipid IVA. The latter compound reacts with CMP-3-deoxy-α-D-manno-octulosonate through a KDO transferase resulting in a CMP, hydrogen ion, and a a-Kdo-(2->4)-a-Kdo-(2->6)-lipid IVA. The latter compound can either react with a palmitoleoyl-acp through a palmitoleoyl acyltransferase resulting in the release of a holo-acyl carriere protein and a Kdo2-palmitoleoyl-lipid IVa which in turn reacts with a myristoyl-acp through a myristoyl-acp dependent acyltransferase resulting in a release of a holo-acp and a Kdo2-lipid A, cold adapted, or it can interact with a dodecanoyl-[acp] lauroyl acyltransferase resulting in a holo-[acp] and a (KDO)2-(lauroyl)-lipid IVA. The latter compound reacts with a myristoyl-[acp] through a myristoyl-acyl carrier protein (ACP)-dependent acyltransferase resulting in a holo-[acp], (KDO)2-lipid A. The latter compound reacts with ADP-L-glycero-beta-D-manno-heptose through ADP-heptose:LPS heptosyltransferase I resulting hydrogen ion, ADP, heptosyl-KDO2-lipid A. The latter compound interacts with ADP-L-glycero-beta-D-manno-heptose through ADP-heptose:LPS heptosyltransferase II resulting in ADP, hydrogen ion and (heptosyl)2-Kdo2-lipid A. The latter compound UDP-glucose interacts with (heptosyl)2-Kdo2-lipid A resulting in UDP, hydrogen ion and glucosyl-(heptosyl)2-Kdo2-lipid A. Glucosyl-(heptosyl)2-Kdo2-lipid A (Escherichia coli) is phosphorylated through an ATP-mediated lipopolysaccharide core heptose (I) kinase resulting in ADP, hydrogen ion and glucosyl-(heptosyl)2-Kdo2-lipid A-phosphate. The latter compound interacts with ADP-L-glycero-beta-D-manno-heptose through a lipopolysaccharide core heptosyl transferase III resulting in ADP, hydrogen ion, and glucosyl-(heptosyl)3-Kdo2-lipid A-phosphate. The latter compound is phosphorylated through an ATP-driven lipopolysaccharide core heptose (II) kinase resulting in ADP, hydrogen ion and glucosyl-(heptosyl)3-Kdo2-lipid A-bisphosphate. The latter compound interacts with UDP-alpha-D-galactose through a UDP-D-galactose:(glucosyl)lipopolysaccharide-1,6-D-galactosyltransferase resulting in a UDP, a hydrogen ion and a galactosyl-glucosyl-(heptosyl)3-Kdo2-lipid A-bisphosphate. The latter compound interacts with UDP-glucose through a (glucosyl)LPS α-1,3-glucosyltransferase resulting in a hydrogen ion, a UDP and galactosyl-(glucosyl)2-(heptosyl)3-Kdo2-lipid A-bisphosphate. This compound then interacts with UDP-glucose through a UDP-glucose:(glucosyl)LPS α-1,2-glucosyltransferase resulting in UDP, a hydrogen ion and galactosyl-(glucosyl)3-(heptosyl)3-Kdo2-lipid A-bisphosphate. This compound then interacts with ADP-L-glycero-beta-D-manno-heptose through a lipopolysaccharide core biosynthesis; heptosyl transferase IV; probably hexose transferase resulting in a Lipid A-core. A lipid A-core is then exported into the periplasmic space by a lipopolysaccharide ABC transporter. The lipid A-core is then flipped to the outer surface of the inner membrane by the ATP-binding cassette (ABC) transporter, MsbA. An additional integral membrane protein, YhjD, has recently been implicated in LPS export across the IM. The smallest LPS derivative that supports viability in E. coli is lipid IVA. However, it requires mutations in either MsbA or YhjD, to suppress the normally lethal consequence of an incomplete lipid A . Recent studies with deletion mutants implicate the periplasmic protein LptA, the cytosolic protein LptB, and the IM proteins LptC, LptF, and LptG in the subsequent transport of nascent LPS to the outer membrane (OM), where the LptD/LptE complex flips LPS to the outer surface.

Pathway: Lipopolysaccharide Biosynthesis (SMP0402739)